One subsystem of Burkholderia.gladioli_22_model (LanCong07/maize), a genome-scale metabolic model of Burkholderia gladioli: 11 reactions and 4 genes.
The model file names no subsystems; reactions are grouped by the subsystem or pathway that their identifiers have in BiGG, VMH, KEGG or MetaCyc, so a group may be only a fragment of its pathway.

- Calcium [cytosol] + Sodium [periplasm] ⇌ Calcium [periplasm] + Sodium [cytosol]. Calcium / sodium antiporter (1:1), no gene assigned.
- ATP [cytosol] + H2O [cytosol] + Potassium [periplasm] → ADP [cytosol] + H+ [cytosol] + Potassium [cytosol] + Phosphate [cytosol]. Potassium ABC transporter (periplasm) (EC 3.6.3.10, 3.6.3.12), encoded by bin1_fa_25.
- 3 H+ [periplasm] + 2 Sodium [cytosol] → 3 H+ [cytosol] + 2 Sodium [periplasm]. Sodium proton antiporter (H:NA is 1.5) (periplasm), no gene assigned.
- H+ [periplasm] + Phosphate [periplasm] → H+ [cytosol] + Phosphate [cytosol]. Phosphate reversible transport via symport (periplasm), encoded by bin1_fa_43.
- Menaquinol 8 + Selenate → H2O + Menaquinone 8 + Selenite in the cytosol. Selenate reductase, encoded by bin1_fa_64.
- 2 H+ [periplasm] + Magnesium [cytosol] → 2 H+ [cytosol] + Magnesium [periplasm]. Magnesium (Mg+2) transport in/out via proton antiport (periplasm), no gene assigned.
- ATP [cytosol] + H2O [cytosol] + Magnesium [periplasm] → ADP [cytosol] + H+ [cytosol] + Magnesium [cytosol] + Phosphate [cytosol]. Magnesium (Mg+2) ABC transporter (ubtake, periplasm) (EC 3.6.3.2), encoded by bin1_fa_17.
- H+ [periplasm] + Nickel [cytosol] → H+ [cytosol] + Nickel [periplasm]. Nickle (Ni+2) transport out via proton antiport (periplasm), no gene assigned.
- ATP [cytosol] + H2O [cytosol] + Nickel [periplasm] → ADP [cytosol] + H+ [cytosol] + Nickel [cytosol] + Phosphate [cytosol]. Nickel transport via ABC system (uptake, periplasm) (EC 3.6.3.24), encoded by bin1_fa_17.
Boundary reactions, extracellular space, both ways: Selenite; Selenate.

Subsystem: Inorganic Ion Transport and Metabolism